GCA_900475675.1 (dienerlab/2026_strain_course): pyrimidine deoxyribonucleotide phosphorylation
Organism: an organism or community that the file does not name
20 reactions and 5 genes.

1. ATP:2'-deoxy-5-hydroxymethylcytidine-5'-diphosphate phosphotransferase (rxn00107_c0), EC 2.7.4.6
   ATP + 2'-Deoxy-5-hydroxymethylcytidine-5'-diphosphate ⇌ ADP + 2'-Deoxy-5-hydroxymethylcytidine-5'-triphosphate  (cytosol)
   Genes: LS483403_1_1123

2. ATP:5-hydroxymethyldeoxycytidylate phosphotransferase (rxn00108_c0), EC 2.7.4.12, 2.7.4.13, 2.7.4.9
   ADP + 2'-Deoxy-5-hydroxymethylcytidine-5'-diphosphate ⇌ H+ + ATP + 5-Hydroxymethyldeoxycytidylate  (cytosol)
   Genes: LS483403_1_1323

3. ATP:UDP phosphotransferase (rxn00117_c0), EC 2.7.4.6
   ATP + UDP ⇌ ADP + UTP  (cytosol)
   Genes: LS483403_1_1123

4. ATP:UMP phosphotransferase (rxn00119_c0), EC 2.7.4.22, 2.7.4.14
   H+ + ATP + UMP ⇌ ADP + UDP  (cytosol)
   Genes: LS483403_1_1051 or LS483403_1_1287

5. ATP:GDP phosphotransferase (rxn00237_c0), EC 2.7.4.6
   ATP + GDP ⇌ ADP + GTP  (cytosol)
   Genes: LS483403_1_1123

6. ATP:nucleoside-diphosphate phosphotransferase (rxn00238_c0), EC 2.7.4.6
   ATP + NDP ⇌ ADP + NTP  (cytosol)
   Genes: LS483403_1_1123

7. ATP:CMP phosphotransferase (rxn00364_c0), EC 2.7.4.22, 2.7.4.14
   H+ + ATP + CMP → ADP + CDP  (cytosol)
   Genes: LS483403_1_1051 or LS483403_1_1287

8. ATP:CDP phosphotransferase (rxn00409_c0), EC 2.7.4.6
   ATP + CDP ⇌ ADP + CTP  (cytosol)
   Genes: LS483403_1_1123

9. ATP:IDP phosphotransferase (rxn00515_c0), EC 2.7.4.6
   ATP + IDP ⇌ ADP + ITP  (cytosol)
   Genes: LS483403_1_1123

10. ATP:dADP phosphotransferase (rxn00839_c0), EC 2.7.4.6
   ATP + dADP ⇌ ADP + dATP  (cytosol)
   Genes: LS483403_1_1123

11. ATP:dCMP phosphotransferase (rxn01219_c0), EC 2.7.4.22, 2.7.4.14
   H+ + ATP + dCMP ⇌ ADP + dCDP  (cytosol)
   Genes: LS483403_1_1051 or LS483403_1_1287

12. ATP:dCDP phosphotransferase (rxn01673_c0), EC 2.7.4.6
   ATP + dCDP ⇌ ADP + dCTP  (cytosol)
   Genes: LS483403_1_1123

13. ATP:(d)GMP phosphotransferase (rxn01509_c0), EC 2.7.4.8
   H+ + ATP + dGMP ⇌ ADP + dGDP  (cytosol)
   Genes: LS483403_1_1323 or LS483403_1_368

14. ATP:dGDP phosphotransferase (rxn01353_c0), EC 2.7.4.6
   ATP + dGDP ⇌ ADP + dGTP  (cytosol)
   Genes: LS483403_1_1123

15. ATP:dTMP phosphotransferase (rxn01513_c0), EC 2.7.4.12, 2.7.4.13, 2.7.4.9
   H+ + ATP + dTMP ⇌ ADP + dTDP  (cytosol)
   Genes: LS483403_1_1323

16. ATP:dTDP phosphotransferase (rxn01512_c0), EC 2.7.4.6
   ATP + dTDP ⇌ ADP + TTP  (cytosol)
   Genes: LS483403_1_1123

17. ATP:dUMP phosphotransferase (rxn01517_c0), EC 2.7.4.12, 2.7.4.13, 2.7.4.9
   H+ + ATP + dUMP ⇌ ADP + dUDP  (cytosol)
   Genes: LS483403_1_1323

18. ATP:dUDP phosphotransferase (rxn01678_c0), EC 2.7.4.6
   ATP + dUDP ⇌ ADP + dUTP  (cytosol)
   Genes: LS483403_1_1123

19. ATP:dIDP phosphotransferase (rxn02517_c0), EC 2.7.4.6
   ATP + dIDP ⇌ ADP + dITP  (cytosol)
   Genes: LS483403_1_1123

20. ATP:deoxynucleoside-phosphate phosphotransferase (rxn06630_c0), EC 2.7.4.25, 2.7.4.14, 2.7.4.13
   ATP + Deoxynucleoside phosphate ⇌ ADP + Deoxynucleoside diphosphate  (cytosol)
   Genes: LS483403_1_1051 or LS483403_1_1323

Genes: LS483403_1_1123, LS483403_1_1323, LS483403_1_1051, LS483403_1_1287, LS483403_1_368